Peptidoglycan biosynthesis in Leeuwenhoekiella blandensis MED217
Subsystem of Flavobacterium_sp._MED217_SEED_model (yw595/SEED), a genome-scale metabolic model of Leeuwenhoekiella blandensis MED217. It holds 5 reactions and 3 genes.
The model file names no subsystems; reactions are grouped by the subsystem or pathway that their identifiers have in BiGG, VMH, KEGG or MetaCyc, so a group may be only a fragment of its pathway.

1. Undecaprenyl-diphosphate phosphohydrolase, EC 3.6.1.27
   H2O + Bactoprenyl diphosphate => Phosphate + H+ + Undecaprenylphosphate  (cytosol)
   Genes: peg.199

2. UDPMurAc(oyl-L-Ala-D-gamma-Glu-L-Lys-D-Ala-D-Ala):undecaprenyl-, EC 2.7.8.13
   Undecaprenylphosphate + UDPMurAc(oyl-L-Ala-D-gamma-Glu-L-Lys-D-Ala-D-Ala) <=> UMP + MurAc(oyl-L-Ala-D-gamma-Glu-L-Lys-D-Ala-D-Ala)-diphospho- undecaprenol  (cytosol)
   Genes: peg.831

3. UDPMurAc(oyl-L-Ala-D-gamma-Glu-L-Lys-D-Ala-D-Ala):undecaprenyl-, EC 2.7.8.13
   Undecaprenylphosphate + UDP-N-acetylmuramoyl-L-alanyl-D-glutamyl-6-carboxy-L-lysyl-D-alanyl- D-alanine <=> UMP + Undecaprenyl-diphospho-N-acetylmuramoyl-L-alanyl-D-glutamyl-meso-2-6-diaminopimeloyl-D-alanyl-D-alanine  (cytosol)
   Genes: peg.831

4. UDP-N-acetylglucosamine-N-acetylmuramyl-(pentapeptide)pyrophosphoryl-undecaprenol N-acetylglucosamine transferase, EC 2.4.1.227
   UDP-N-acetylglucosamine + Undecaprenyl-diphospho-N-acetylmuramoyl-L-alanyl-D-glutamyl-meso-2-6-diaminopimeloyl-D-alanyl-D-alanine <=> UDP + Undecaprenyl-diphospho-N-acetylmuramoyl--N-acetylglucosamine-L-ala-D-glu-meso-2-6-diaminopimeloyl-D-ala-D-ala  (cytosol)
   Genes: peg.828

5. UDP-N-acetylglucosamine-N-acetylmuramyl-(pentapeptide)pyrophosphoryl-undecaprenol N-acetylglucosamine transferase, EC 2.4.1.227
   UDP-N-acetylglucosamine + MurAc(oyl-L-Ala-D-gamma-Glu-L-Lys-D-Ala-D-Ala)-diphospho- undecaprenol <=> UDP + Undecaprenyl-diphospho-N-acetylmuramoyl-(N-acetylglucosamine)-L-alanyl-gamma-D-glutamyl-L-lysyl-D-alanyl-D-alanine  (cytosol)
   Genes: peg.828

Genes: peg.199, peg.828, peg.831